One subsystem of AGORA2 Escherichia coli P0301867 3, a genome-scale metabolic model of Escherichia coli P0301867 3, version 2.01: 9 reactions and 8 genes.

1. Ferrochelatase, Cytosol
   Fe2+ + Protoporphyrin → 2 proton + Protoheme  (cytosol)
   Genes: ECP03018673_RS02570

2. Heme O synthase, EC 2.5.1.-
   Farnesyl diphosphate + Water + Protoheme → Heme O + Diphosphate  (cytosol)
   Genes: ECP03018673_RS02330

3. glutamate-1-semialdehyde aminotransferase, EC 5.4.3.8
   L-Glutamate 1-semialdehyde ⇌ 5-Amino-4-oxopentanoate  (cytosol)
   Genes: ECP03018673_RS01115

4. Porphobilinogen Synthase, EC 4.2.1.24
   2 5-Amino-4-oxopentanoate → 2 Water + proton + Porphobilinogen  (cytosol)
   Genes: ECP03018673_RS02005

5. Hydroxymethylbilane Synthase, EC 2.5.1.61, 4.3.1.8
   Water + 4 Porphobilinogen → Hydroxymethylbilane + 4 Ammonium  (cytosol)
   Genes: ECP03018673_RS21400

6. Uroporphyrinogen-Iii Synthase, EC 4.2.1.75
   Hydroxymethylbilane → Water + Uroporphyrinogen III  (cytosol)
   Genes: ECP03018673_RS21395

7. Uroporphyrinogen Decarboxylase (Uroporphyrinogen Iii), EC 4.1.1.37
   4 proton + Uroporphyrinogen III → 4 Carbon dioxide + Coproporphyrinogen III  (cytosol)
   Genes: ECP03018673_RS22550

8. Coproporphyrinogen Oxidase (O2 Required), EC 1.3.3.3
   Coproporphyrinogen III + 2 proton + O2 → 2 Carbon dioxide + 2 Water + Protoporphyrinogen IX  (cytosol)
   Genes: ECP03018673_RS13600

9. uroporphyrinogen decarboxylase (uroporphyrinogen I), EC 4.1.1.37
   UroporphyrinogenI + 4 proton → 4 Carbon dioxide + Coproporphyrinogen I  (cytosol)
   Genes: ECP03018673_RS22550

Genes: ECP03018673_RS13600, ECP03018673_RS02570, ECP03018673_RS01115, ECP03018673_RS02330, ECP03018673_RS21400, ECP03018673_RS02005, ECP03018673_RS21395, ECP03018673_RS22550

Subsystem: Heme synthesis